One subsystem of S40_minglc_871_04-11-2021 (andreas-wagner-uzh/community-assembly-2022), a genome-scale metabolic model of an organism or community that the file does not name: 5 reactions.
The model file names no subsystems; reactions are grouped by the subsystem or pathway that their identifiers have in BiGG, VMH, KEGG or MetaCyc, so a group may be only a fragment of its pathway.

1. Pyrophosphate:oxaloacetate carboxy-lyase (transphosphorylating)
   PPi + Oxaloacetate ⇌ Phosphate + CO2 + Phosphoenolpyruvate  (cytosol)

2. rxn00749
   H2O + Acetaldehyde + Pyrroloquinoline-quinone ⇌ Acetate + PQQH2  (cytosol)

3. Acetate:CoA ligase (AMP-forming)
   ATP + Acetate ⇌ PPi + Acetyl adenylate  (cytosol)

4. acetylenedicarboxylate carboxy-lyase
   H2O + 2-Butynedioic acid → CO2 + Pyruvate  (cytosol)

5. Acetyl phosphate phosphohydrolase
   H2O + actp → Phosphate + Acetate  (cytosol)

Subsystem: Pyruvate metabolism